A KEGG organism pathway
Organism: Bdellovibrio bacteriovorus W (Prokaryotes > Bacteria > Bdellovibrionota > Bdellovibrio)
Genes are placed on KEGG's reference pathway by orthology. The organism may not use every step.

## Reactions
* 3-Hydroxy-3-(4-methylpent-3-en-1-yl)glutaryl-CoA => 7-Methyl-3-oxo-6-octenoyl-CoA. 3-Hydroxy-3-(4-methylpent-3-en-1-yl)glutaryl-CoA <=> 7-Methyl-3-oxo-6-octenoyl-CoA + Acetate (R08090, EC 4.1.3.4). Catalysed by hydroxymethylglutaryl-CoA lyase: BDW_13170.
* 7-Methyl-3-oxo-6-octenoyl-CoA => 5-Methylhex-4-enoyl-CoA. 7-Methyl-3-oxo-6-octenoyl-CoA + CoA <=> 5-Methylhex-4-enoyl-CoA + Acetyl-CoA (R08091, EC 2.3.1.16). Catalysed by acetyl-CoA acyltransferase: BDW_06795.
* (2E)-5-Methylhexa-2,4-dienoyl-CoA => 3-Hydroxy-5-methylhex-4-enoyl-CoA. (2E)-5-Methylhexa-2,4-dienoyl-CoA + H2O <=> 3-Hydroxy-5-methylhex-4-enoyl-CoA (R08093, EC 4.2.1.17). Catalysed by 3-hydroxyacyl-CoA dehydrogenase / enoyl-CoA hydratase / 3-hydroxybutyryl-CoA epimerase: BDW_06800.
* 3-Hydroxy-5-methylhex-4-enoyl-CoA => 5-Methyl-3-oxo-4-hexenoyl-CoA. 3-Hydroxy-5-methylhex-4-enoyl-CoA + NAD+ <=> 5-Methyl-3-oxo-4-hexenoyl-CoA + NADH + H+ (R08094, EC 1.1.1.35). Catalysed by 3-hydroxyacyl-CoA dehydrogenase / enoyl-CoA hydratase / 3-hydroxybutyryl-CoA epimerase: BDW_06800.
* 5-Methyl-3-oxo-4-hexenoyl-CoA => 3-Methylcrotonyl-CoA. 5-Methyl-3-oxo-4-hexenoyl-CoA + CoA <=> 3-Methylcrotonyl-CoA + Acetyl-CoA (R08095, EC 2.3.1.16). Catalysed by acetyl-CoA acyltransferase: BDW_06795.
* cis-2-Methyl-5-isopropylhexa-2,5-dienoyl-CoA => 3-Hydroxy-2,6-dimethyl-5-methylene-heptanoyl-CoA. cis-2-Methyl-5-isopropylhexa-2,5-dienoyl-CoA + H2O <=> 3-Hydroxy-2,6-dimethyl-5-methylene-heptanoyl-CoA (R06411, EC 4.2.1.17). Catalysed by 3-hydroxyacyl-CoA dehydrogenase / enoyl-CoA hydratase / 3-hydroxybutyryl-CoA epimerase: BDW_06800.
* trans-2-Methyl-5-isopropylhexa-2,5-dienoyl-CoA => 3-Hydroxy-2,6-dimethyl-5-methylene-heptanoyl-CoA. trans-2-Methyl-5-isopropylhexa-2,5-dienoyl-CoA + H2O <=> 3-Hydroxy-2,6-dimethyl-5-methylene-heptanoyl-CoA (R06412, EC 4.2.1.17). Catalysed by 3-hydroxyacyl-CoA dehydrogenase / enoyl-CoA hydratase / 3-hydroxybutyryl-CoA epimerase: BDW_06800.

The pathway described above: Pinene, camphor and geraniol degradation - Bdellovibrio bacteriovorus W
KEGG pathway bbw00907
Class: Metabolism > Metabolism of terpenoids and polyketides
